Pentose and glucuronate interconversions in Aliivibrio salmonicida
Subsystem of Aliivibrio_salmonicida_A_A25_bc69_testmultiplegenomes (TheMEMOLab/SalmonMicrobialGenomeAtlas_SMGA), a genome-scale metabolic model of Aliivibrio salmonicida. It holds 8 reactions and 8 genes.

reaction | equation | compartment | EC | gene rule | PMID
A5PISO: arabinose-5-phosphate isomerase | D-ribulose 5-phosphate(2-) <-> D-Arabinose 5-phosphate | cytosol | 5.3.1.13 | Aliivibrio_salmonicida_A_A25_bc69__testmultiplegenomes.RAST.CDS.378 | -
GUI1: glucuronate isomerase (D-glucuronate) | D-glucuronate <-> D-Fructuronate | cytosol | 5.3.1.12 | Aliivibrio_salmonicida_A_A25_bc69__testmultiplegenomes.RAST.CDS.3072 | -
MANAO: Mannonate oxidoreductase | D-Mannonate + NAD+ <-> D-Fructuronate + H+ + NADH | cytosol | 1.1.1.57 | Aliivibrio_salmonicida_A_A25_bc69__testmultiplegenomes.RAST.CDS.3887 | -
GUI2: glucuronate isomerase (D-galacturonate) | D-Galacturonate <-> D-Tagaturonate | cytosol | 5.3.1.12 | Aliivibrio_salmonicida_A_A25_bc69__testmultiplegenomes.RAST.CDS.3072 | -
MNNH: D-mannonate hydrolyase | D-Mannonate -> 2-Dehydro-3-deoxy-D-gluconate + H2O | cytosol | 4.2.1.8 | Aliivibrio_salmonicida_A_A25_bc69__testmultiplegenomes.RAST.CDS.3885 | -
DDGLK: 2-dehydro-3-deoxygluconokinase | 2-Dehydro-3-deoxy-D-gluconate + ATP -> 2-Dehydro-3-deoxy-D-gluconate 6-phosphate + ADP + H+ | cytosol | 2.7.1.178, 2.7.1.45 | Aliivibrio_salmonicida_A_A25_bc69__testmultiplegenomes.RAST.CDS.4018 | -
PRKIN: ATP:D-ribulose-5-phosphate 1-phosphotransferase | ATP + D-ribulose 5-phosphate(2-) <-> ADP + H+ + D-Ribulose 1,5-bisphosphate | cytosol | - | Aliivibrio_salmonicida_A_A25_bc69__testmultiplegenomes.RAST.CDS.182 | -
UDPGDr: UDPglucoseNAD+ oxidoreductase | H2O + 2 NAD+ + UDPglucose <-> 3 H+ + 2 NADH + UDP-D-glucuronate | cytosol | - | Aliivibrio_salmonicida_A_A25_bc69__testmultiplegenomes.RAST.CDS.165 or Aliivibrio_salmonicida_A_A25_bc69__testmultiplegenomes.RAST.CDS.167 | -